iJO1366 (DanniD3/REI601M_lokaverkefni): Glycolysis/Gluconeogenesis
Organism: Escherichia coli str. K-12 substr. MG1655
22 reactions and 33 genes.

1. enolase (ENO), EC 4.2.1.11
   D-Glycerate 2-phosphate <=> H2O + Phosphoenolpyruvate  (cytosol)
   Genes: eno [b2779]

2. pyruvate kinase (PYK), EC 2.7.1.40
   ADP + H+ + Phosphoenolpyruvate => ATP + Pyruvate  (cytosol)
   Genes: pykA [b1854] or pykF [b1676]

3. pyruvate dehydrogenase (PDH), EC 1.2.1, 1.2.1.51, 1.2.4.1
   Coenzyme A + Nicotinamide adenine dinucleotide + Pyruvate => Acetyl-CoA + CO2 + Nicotinamide adenine dinucleotide - reduced  (cytosol)
   Genes: aceE [b0114] and aceF [b0115] and lpd [b0116]

4. phosphoenolpyruvate synthase (PPS), EC 2.7.9.2
   ATP + H2O + Pyruvate => AMP + 2 H+ + Phosphoenolpyruvate + Phosphate  (cytosol)
   Genes: ppsA [b1702]

5. Glucose-1-phosphatase (G1PPpp), EC 3.1.3.10
   D-Glucose 1-phosphate + H2O => D-Glucose + Phosphate  (periplasm)
   Genes: agp [b1002]

6. phosphoglycerate mutase (PGM), EC 5.4.2.1
   D-Glycerate 2-phosphate <=> 3-Phospho-D-glycerate  (cytosol)
   Genes: gpmM [b3612] or ytjC [b4395] or gpmA [b0755]

7. phosphoglycerate kinase (PGK), EC 2.7.2.3
   3-Phospho-D-glycerate + ATP <=> 3-Phospho-D-glyceroyl phosphate + ADP  (cytosol)
   Genes: pgk [b2926]

8. glyceraldehyde-3-phosphate dehydrogenase (GAPD), EC 1.2.1.12
   Glyceraldehyde 3-phosphate + Nicotinamide adenine dinucleotide + Phosphate <=> 3-Phospho-D-glyceroyl phosphate + H+ + Nicotinamide adenine dinucleotide - reduced  (cytosol)
   Genes: gapA [b1779]

9. fructose 6-phosphate aldolase (F6PA), EC 4.1.2
   D-Fructose 6-phosphate <=> Dihydroxyacetone + Glyceraldehyde 3-phosphate  (cytosol)
   Genes: fsaA [b0825] or fsaB [b3946]

10. fructose-bisphosphate aldolase (FBA), EC 4.1.2.13
   D-Fructose 1,6-bisphosphate <=> Dihydroxyacetone phosphate + Glyceraldehyde 3-phosphate  (cytosol)
   Genes: fbaB [b2097] or ydjI [b1773] or fbaA [b2925]

11. triose-phosphate isomerase (TPI), EC 5.3.1.1
   Dihydroxyacetone phosphate <=> Glyceraldehyde 3-phosphate  (cytosol)
   Genes: tpiA [b3919]

12. fructose-bisphosphatase (FBP), EC 3.1.3.11
   D-Fructose 1,6-bisphosphate + H2O => D-Fructose 6-phosphate + Phosphate  (cytosol)
   Genes: glpX [b3925] or fbp [b4232] or yggF [b2930]

13. phosphofructokinase (PFK), EC 2.7.1.11
   ATP + D-Fructose 6-phosphate => ADP + D-Fructose 1,6-bisphosphate + H+  (cytosol)
   Genes: pfkA [b3916] or pfkB [b1723]

14. glucose-6-phosphate isomerase (PGI), EC 5.3.1.9
   D-Glucose 6-phosphate <=> D-Fructose 6-phosphate  (cytosol)
   Genes: pgi [b4025]

15. glucose-6-phosphate phosphatase (G6PP), EC 3.1.3.9
   D-Glucose 6-phosphate + H2O => D-Glucose + Phosphate  (cytosol)
   Genes: ybiV [b0822]

16. hexokinase (D-glucose:ATP) (HEX1), EC 2.7.1.1
   ATP + D-Glucose => ADP + D-Glucose 6-phosphate + H+  (cytosol)
   Genes: glk [b2388]

17. 1,4-alpha-glucan branching enzyme (glycogen -> bglycogen) (GLBRAN2), EC 2.4.1.18
   Glycogen => branching glycogen  (cytosol)
   Genes: glgB [b3432]

18. glycogen phosphorylase (GLCP2), EC 2.4.1.1
   branching glycogen + Phosphate => D-Glucose 1-phosphate  (cytosol)
   Genes: malP [b3417] or glgP [b3428]

19. glucose-1-phosphate adenylyltransferase (GLGC), EC 2.7.7.27
   ATP + D-Glucose 1-phosphate + H+ => ADPglucose + Diphosphate  (cytosol)
   Genes: glgC [b3430]

20. glycogen synthase (ADPGlc) (GLCS1), EC 2.4.1.21
   ADPglucose => ADP + Glycogen + H+  (cytosol)
   Genes: glgA [b3429]

21. glycogen phosphorylase (GLCP), EC 2.4.1.1
   Glycogen + Phosphate => D-Glucose 1-phosphate  (cytosol)
   Genes: glgP [b3428] or malP [b3417]

22. glycogen debranching enzyme (bglycogen -> glycogen) (GLDBRAN2), EC 2.4.1.18
   branching glycogen => Glycogen  (cytosol)
   Genes: glgX [b3431]